One subsystem of The Consensus Genome-Scale Metabolic Model of Yeast (SchubertP/DeleteriousGenes), a genome-scale metabolic model of Saccharomyces cerevisiae S288C: 46 reactions and 15 genes.

1. acetyl-CoA carboxylase, reaction, EC 6.3.4.14
   acetyl-CoA + ATP + bicarbonate -> ADP + H+ + malonyl-CoA + phosphate  (cytoplasm)
   Genes: BPL1 [YDL141W] and ACC1 [YNR016C]

2. fatty-acyl-CoA synthase (n-C16:0CoA), EC 2.3.1.86
   acetyl-CoA + 21 H+ + 7 malonyl-CoA + 14 NADPH -> 7 carbon dioxide + 7 coenzyme A + 7 H2O + 14 NADP(+) + palmitoyl-CoA  (cytoplasm)
   Genes: FAS1 [YKL182W] and FAS2 [YPL231W]
   Evidence: PMID 22345606

3. fatty-acyl-CoA synthase (n-C18:0CoA), EC 2.3.1.86
   acetyl-CoA + 24 H+ + 8 malonyl-CoA + 16 NADPH -> 8 carbon dioxide + 8 coenzyme A + 8 H2O + 16 NADP(+) + stearoyl-CoA  (cytoplasm)
   Genes: FAS1 [YKL182W] and FAS2 [YPL231W]
   Evidence: PMID 22345606

4. acetyl-Coa carboxylase, EC 6.3.4.14, 6.4.1.2
   acetyl-CoA + ATP + bicarbonate -> ADP + H+ + malonyl-CoA + phosphate  (mitochondrion)
   Genes: HFA1 [YMR207C]
   Evidence: PMID 14761959

5. malonyl-CoA-ACP transacylase, EC 2.3.1.39
   H+ + malonyl-CoA + ACP1 <-> carboxyacetyl-ACP + coenzyme A  (mitochondrion)
   Genes: ACP1 [YKL192C] and MCT1 [YOR221C]
   Evidence: PMID 15387819

6. B-ketoacyl-ACP synthase (acetoacetyl-ACP), EC 2.3.1.41
   acetyl-ACP + carboxyacetyl-ACP -> carbon dioxide + ACP1 + acetoacetyl-ACP  (mitochondrion)
   Genes: CEM1 [YER061C] and ACP1 [YKL192C]
   Evidence: PMID 8412701

7. acetyl-CoA ACP transacylase, EC 2.3.1.-, 2.3.1.179, 2.3.1.180
   acetyl-CoA + ACP1 <-> acetyl-ACP + coenzyme A  (mitochondrion)
   Genes: ACP1 [YKL192C]
   Evidence: PMID 15387819

8. 3-oxoacyl-ACP reductase (3-hydroxybutanoyl-ACP), EC 1.1.1.100
   H+ + NADPH + acetoacetyl-ACP -> NADP(+) + 3-hydroxybutanoyl-ACP  (mitochondrion)
   Genes: OAR1 [YKL055C]
   Evidence: PMID 9388293

9. 3-hydroxyacyl-thioester dehydratase (trans-but-2-enoyl-ACP), EC 4.2.1.-
   3-hydroxybutanoyl-ACP <-> H2O + trans-but-2-enoyl-ACP  (mitochondrion)
   Genes: HTD2 [YHR067W]
   Evidence: PMID 15387819

10. B-ketoacyl-ACP synthase (3-oxo-hexanoyl-ACP), EC 2.3.1.41
   carboxyacetyl-ACP + butanoyl-ACP -> carbon dioxide + ACP1 + 3-oxo-hexanoyl-ACP  (mitochondrion)
   Genes: CEM1 [YER061C] and ACP1 [YKL192C]
   Evidence: PMID 8412701

11. 3-oxoacyl-ACP reductase (3-hydroxyhexanoyl-ACP), EC 1.1.1.100
   H+ + NADPH + 3-oxo-hexanoyl-ACP -> NADP(+) + 3-hydroxyhexanoyl-ACP  (mitochondrion)
   Genes: OAR1 [YKL055C]
   Evidence: PMID 9388293

12. 3-hydroxyacyl-thioester dehydratase (trans-hex-2-enoyl-ACP), EC 4.2.1.-
   3-hydroxyhexanoyl-ACP <-> H2O + trans-hex-2-enoyl-ACP  (mitochondrion)
   Genes: HTD2 [YHR067W]
   Evidence: PMID 15387819

13. B-ketoacyl-ACP synthase (3-oxo-octanoyl-ACP), EC 2.3.1.41
   carboxyacetyl-ACP + hexanoyl-ACP -> carbon dioxide + ACP1 + 3-oxo-octanoyl-ACP  (mitochondrion)
   Genes: CEM1 [YER061C] and ACP1 [YKL192C]
   Evidence: PMID 8412701

14. 3-oxoacyl-ACP reductase (3-hydroxyoctanoyl-ACP), EC 1.1.1.100
   H+ + NADPH + 3-oxo-octanoyl-ACP -> NADP(+) + 3-hydroxyoctanoyl-ACP  (mitochondrion)
   Genes: OAR1 [YKL055C]
   Evidence: PMID 9388293

15. 3-hydroxyacyl-thioester dehydratase (trans-oct-2-enoyl-ACP), EC 4.2.1.-
   3-hydroxyoctanoyl-ACP <-> H2O + trans-oct-2-enoyl-ACP  (mitochondrion)
   Genes: HTD2 [YHR067W]
   Evidence: PMID 15387819

16. fatty-acid--CoA ligase (dodecanoate), EC 6.2.1.3
   ATP + coenzyme A + laurate <-> AMP + diphosphate + lauroyl-CoA  (peroxisome)
   Genes: FAA2 [YER015W]

17. fatty-acid--CoA ligase (tetradecanoate), EC 6.2.1.3
   ATP + coenzyme A + myristate <-> AMP + diphosphate + myristoyl-CoA  (peroxisome)
   Genes: FAA2 [YER015W]

18. fatty-acid--CoA ligase (hexadecanoate), EC 6.2.1.3
   ATP + coenzyme A + palmitate <-> AMP + diphosphate + palmitoyl-CoA  (peroxisome)
   Genes: FAA2 [YER015W]

19. fatty-acid--CoA ligase (hexadecenoate), peroxisome, EC 6.2.1.3
   ATP + coenzyme A + palmitoleate <-> AMP + diphosphate + palmitoleoyl-CoA(4-)  (peroxisome)
   Genes: FAA2 [YER015W]
   Evidence: PMID 22345606

20. long-chain-fatty-acid---CoA ligase, EC 6.2.1.3
   ATP + coenzyme A + (9Z,12Z)-octadecadienoate -> AMP + diphosphate + trans-2,cis-9-octadecadienoyl-CoA  (cytoplasm)
   Genes: FAA2 [YER015W] or FAA3 [YIL009W] or FAA4 [YMR246W] or FAA1 [YOR317W]

21. fatty-acid--CoA ligase (octanoate), EC 6.2.1.3
   ATP + coenzyme A + octanoate <-> AMP + diphosphate + octanoyl-CoA  (peroxisome)
   Genes: FAA2 [YER015W]

22. fatty-acid--CoA ligase (decanoate), EC 6.2.1.3
   ATP + coenzyme A + decanoate <-> AMP + decanoyl-CoA + diphosphate  (peroxisome)
   Genes: FAA2 [YER015W]

23. fatty-acid--CoA ligase (dodecanoate), ER membrane, EC 6.2.1.3
   coenzyme A + ATP + laurate <-> lauroyl-CoA + AMP + diphosphate  (endoplasmic reticulum membrane)
   Genes: FAA1 [YOR317W]
   Evidence: PMID 22345606

24. fatty-acid--CoA ligase (tetradecanoate), ER membrane, EC 6.2.1.3
   coenzyme A + ATP + myristate <-> myristoyl-CoA + AMP + diphosphate  (endoplasmic reticulum membrane)
   Genes: FAA4 [YMR246W] or FAA1 [YOR317W]
   Evidence: PMID 22345606

25. fatty-acid--CoA ligase (hexadecanoate), ER membrane, EC 6.2.1.3
   coenzyme A + ATP + palmitate <-> palmitoyl-CoA + AMP + diphosphate  (endoplasmic reticulum membrane)
   Genes: FAA4 [YMR246W] or FAA1 [YOR317W]
   Evidence: PMID 22345606

26. fatty-acid--CoA ligase (hexadecenoate), ER membrane, EC 6.2.1.3
   coenzyme A + ATP + palmitoleate <-> palmitoleoyl-CoA(4-) + AMP + diphosphate  (endoplasmic reticulum membrane)
   Genes: FAA4 [YMR246W] or FAA1 [YOR317W]
   Evidence: PMID 22345606

27. fatty-acid--CoA ligase (octadecanoate), ER membrane, EC 6.2.1.3
   coenzyme A + ATP + stearate <-> stearoyl-CoA + AMP + diphosphate  (endoplasmic reticulum membrane)
   Genes: FAA4 [YMR246W] or FAA1 [YOR317W]
   Evidence: PMID 22345606

28. fatty-acid--CoA ligase (octadecenoate), ER membrane, EC 6.2.1.3
   coenzyme A + ATP + oleate <-> oleoyl-CoA + AMP + diphosphate  (endoplasmic reticulum membrane)
   Genes: FAA4 [YMR246W] or FAA1 [YOR317W]
   Evidence: PMID 22345606

29. fatty-acid--CoA ligase (dodecanoate), lipid particle, EC 6.2.1.3
   coenzyme A + ATP + laurate <-> diphosphate + AMP + lauroyl-CoA  (lipid particle)
   Genes: FAA1 [YOR317W]
   Evidence: PMID 22345606

30. fatty-acid--CoA ligase (tetradecanoate), lipid particle, EC 6.2.1.3
   coenzyme A + ATP + myristate <-> diphosphate + AMP + myristoyl-CoA  (lipid particle)
   Genes: FAA4 [YMR246W] or FAA1 [YOR317W]
   Evidence: PMID 22345606

31. fatty-acid--CoA ligase (hexadecanoate), lipid particle, EC 6.2.1.3
   coenzyme A + ATP + palmitate <-> diphosphate + AMP + palmitoyl-CoA  (lipid particle)
   Genes: FAA4 [YMR246W] or FAA1 [YOR317W]
   Evidence: PMID 22345606

32. fatty-acid--CoA ligase (hexadecenoate), lipid particle, EC 6.2.1.3
   coenzyme A + ATP + palmitoleate <-> diphosphate + AMP + palmitoleoyl-CoA(4-)  (lipid particle)
   Genes: FAA4 [YMR246W] or FAA1 [YOR317W]
   Evidence: PMID 22345606

33. fatty-acid--CoA ligase (octadecanoate), lipid particle, EC 6.2.1.3
   coenzyme A + ATP + stearate <-> diphosphate + AMP + stearoyl-CoA  (lipid particle)
   Genes: FAA4 [YMR246W] or FAA1 [YOR317W]
   Evidence: PMID 22345606

34. fatty-acid--CoA ligase (octadecenoate), lipid particle, EC 6.2.1.3
   coenzyme A + ATP + oleate <-> diphosphate + AMP + oleoyl-CoA  (lipid particle)
   Genes: FAA4 [YMR246W] or FAA1 [YOR317W]
   Evidence: PMID 22345606

35. fatty-acid--CoA ligase (octadecanoate), peroxisome, EC 6.2.1.3
   ATP + coenzyme A + stearate <-> AMP + diphosphate + stearoyl-CoA  (peroxisome)
   Genes: FAA2 [YER015W]
   Evidence: PMID 22345606

36. fatty-acid--CoA ligase (octadecenoate), peroxisome, EC 6.2.1.3
   ATP + coenzyme A + oleate <-> AMP + diphosphate + oleoyl-CoA  (peroxisome)
   Genes: FAA2 [YER015W]
   Evidence: PMID 22345606

37. fatty-acid--CoA ligase (arachidate), cell envelope, EC 6.2.1.3
   ATP + coenzyme A + arachidate <-> AMP + diphosphate + icosanoyl-CoA  (cell envelope)
   Genes: FAA3 [YIL009W]
   Evidence: PMID 22345606

38. fatty-acid--CoA ligase (behenate), cell envelope, EC 6.2.1.3
   ATP + coenzyme A + behenate <-> AMP + diphosphate + docosanoyl-CoA  (cell envelope)
   Genes: FAA3 [YIL009W]
   Evidence: PMID 22345606

39. fatty-acid--CoA ligase (lignoceric acid), cell envelope, EC 6.2.1.3
   ATP + coenzyme A + lignoceric acid <-> AMP + diphosphate + tetracosanoyl-CoA  (cell envelope)
   Genes: FAA3 [YIL009W]
   Evidence: PMID 22345606

40. fatty-acid--CoA ligase (cerotic acid), cell envelope, EC 6.2.1.3
   ATP + coenzyme A + cerotic acid <-> AMP + diphosphate + hexacosanoyl-CoA  (cell envelope)
   Genes: FAA3 [YIL009W]
   Evidence: PMID 22345606

41. fatty-acid--CoA ligase (behenate), ER membrane
   coenzyme A + ATP + behenate <-> docosanoyl-CoA + AMP + diphosphate  (endoplasmic reticulum membrane)
   Genes: FAT1 [YBR041W]
   Evidence: PMID 22345606

42. fatty-acid--CoA ligase (lignoceric acid), ER membrane
   coenzyme A + ATP + lignoceric acid <-> tetracosanoyl-CoA + AMP + diphosphate  (endoplasmic reticulum membrane)
   Genes: FAT1 [YBR041W]
   Evidence: PMID 22345606

43. fatty-acid--CoA ligase (cerotic acid), ER membrane
   coenzyme A + ATP + cerotic acid <-> hexacosanoyl-CoA + AMP + diphosphate  (endoplasmic reticulum membrane)
   Genes: FAT1 [YBR041W]
   Evidence: PMID 22345606

44. fatty-acid--CoA ligase (behenate), lipid particle
   coenzyme A + ATP + behenate <-> diphosphate + AMP + docosanoyl-CoA  (lipid particle)
   Genes: FAT1 [YBR041W]
   Evidence: PMID 22345606

45. fatty-acid--CoA ligase (lignoceric acid), lipid particle
   coenzyme A + ATP + lignoceric acid <-> diphosphate + AMP + tetracosanoyl-CoA  (lipid particle)
   Genes: FAT1 [YBR041W]
   Evidence: PMID 22345606

46. fatty-acid--CoA ligase (cerotic acid), lipid particle
   coenzyme A + ATP + cerotic acid <-> diphosphate + AMP + hexacosanoyl-CoA  (lipid particle)
   Genes: FAT1 [YBR041W]
   Evidence: PMID 22345606

Genes: HTD2, OAR1, CEM1, ACP1, BPL1, ACC1, HFA1, FAA2, FAA3, FAA4, FAA1, MCT1, FAS1, FAS2, FAT1

Subsystem: Fatty acid biosynthesis